AGORA2 Acinetobacter baumannii WC A 694: NAD metabolism
Organism: Acinetobacter baumannii WC A 694
19 reactions and 20 genes.

1. L-aspartate oxidase (ASPO1), EC 1.4.3.16
   L-aspartate + H2O + O2 -> Hydrogen peroxide + Ammonium + Oxaloacetate  (cytosol)
   Genes: ACINWCA694_RS21950
   MetaNetX MNXR81763

2. L-aspartate oxidase (ASPO5), EC 1.4.3.16
   L-aspartate + Fumarate -> H+ + Iminoaspartate + Succinate  (cytosol)

3. quinolinate synthase (QULNS), EC 4.1.99.-
   Dihydroxyacetone phosphate + Iminoaspartate -> 2 H2O + phosphate + quinolinate(2-)  (cytosol)
   Genes: 903925.3.2116.peg
   MetaNetX MNXR84092

4. Nicotinate-Nucleotide Diphosphorylase (Carboxylating) (NNDPR), EC 2.4.2.19
   2 H+ + 5-Phospho-alpha-D-ribose 1-diphosphate + quinolinate(2-) -> CO2 + Nicotinate D-ribonucleotide + Diphosphate  (cytosol)
   Genes: 903925.3.2292.peg
   Rhea 12736; KEGG R03348; MetaNetX MNXR101980

5. Nicotinate-Nucleotide Adenylyltransferase (NNATr), EC 2.7.7.1, 2.7.7.18
   ATP + H+ + Nicotinate D-ribonucleotide -> Deamino-NAD+ + Diphosphate  (cytosol)
   Genes: 903925.3.3521_6.peg
   Rhea 22863; KEGG R03005; MetaNetX MNXR101978

6. NAD synthase (nh3) (NADS1), EC 6.3.1.5, 6.3.5.1
   ATP + Deamino-NAD+ + Ammonium -> AMP + H+ + NAD+ + Diphosphate  (cytosol)
   Genes: 903925.3.992.peg
   Rhea 21191; KEGG R00189; MetaNetX MNXR101897

7. NAD Synthase (Glutamine-Hydrolysing) (NADS2), EC 6.3.5.1
   ATP + Deamino-NAD+ + L-glutamine + H2O -> AMP + L-glutamate + H+ + NAD+ + Diphosphate  (cytosol)
   Genes: ACINWCA694_RS09750
   Rhea 24387; KEGG R00257; MetaNetX MNXR97678

8. Nicotinate-nucleotide dimethylbenzimidazole phosphoribosyltransferase (NNDMBRT), EC 2.4.2.21
   5,6-Dimethylbenzimidazole + Nicotinate D-ribonucleotide -> N1-(5-Phospho-alpha-D-ribosyl)-5,6-dimethylbenzimidazole + H+ + Nicotinate  (cytosol)
   Genes: ACINWCA694_RS07085
   MetaNetX MNXR3837

9. NAPRTase (NAPRT), EC 2.4.2.11
   H+ + Nicotinate + 5-Phospho-alpha-D-ribose 1-diphosphate -> Nicotinate D-ribonucleotide + Diphosphate  (cytosol)
   Genes: ACINWCA694_RS12325
   MetaNetX MNXR101910

10. Nicotinate D-Ribonucleotide Phosphohydrolase (NT5C), EC 3.1.3.-, 3.1.3.5
   H2O + Nicotinate D-ribonucleotide -> Nicotinate D-ribonucleoside + phosphate  (cytosol)
   Genes: ACINWCA694_RS08800
   Rhea 30938; KEGG R03346; MetaNetX MNXR102027

11. nucleotide phosphatase (NP1_r), EC 2.4.2.1
   H+ + Nicotinate + alpha-D-Ribose 1-phosphate <-> Nicotinate D-ribonucleoside + phosphate  (cytosol)
   Genes: ACINWCA694_RS12485
   MetaNetX MNXR3856

12. L-aspartate oxidase (ASPO6), EC 1.4.3.16
   L-aspartate + O2 -> Hydrogen peroxide + H+ + Iminoaspartate  (cytosol)
   Genes: 903925.3.3501.peg
   MetaNetX MNXR81767

13. NAD Kinase (NADK), EC 2.7.1.23
   ATP + NAD+ -> ADP + H+ + NADP+  (cytosol)
   Genes: ACINWCA694_RS14445
   Rhea 18632; KEGG R00104; MetaNetX MNXR101882

14. NAD kinase (dTTP) (NADK2), EC 2.7.1.23
   dTTP + NAD+ -> dTDP + H+ + NADP+  (cytosol)
   Genes: ACINWCA694_RS14445
   MetaNetX MNXR94325

15. Purine-Nucleoside Phosphorylase (PNP), EC 2.4.2.-, 2.4.2.1
   phosphate + N-Ribosylnicotinamide <-> H+ + Nicotinamide + alpha-D-Ribose 1-phosphate  (cytosol)
   Genes: ACINWCA694_RS12485
   KEGG R02294; MetaNetX MNXR103048

16. Nicotinamide Ribotide (NMN) Synthetase (NMNS), EC 2.4.2.12
   H+ + Nicotinamide + 5-Phospho-alpha-D-ribose 1-diphosphate -> NMN + Diphosphate  (cytosol)
   Genes: ACINWCA694_RS08445 or ACINWCA694_RS08440
   Rhea 16152; KEGG R01271; MetaNetX MNXR101911

17. nicotinamide-nucleotide adenylyltransferase (NMNAT), EC 2.7.7.1, 2.7.7.18
   ATP + H+ + NMN -> NAD+ + Diphosphate  (cytosol)
   Genes: ACINWCA694_RS22045
   Rhea 21363; KEGG R00137; MetaNetX MNXR95841

18. nicotinamidase (NNAM), EC 3.5.1.19
   H2O + Nicotinamide -> Nicotinate + Ammonium  (cytosol)
   Genes: ACINWCA694_RS12500
   MetaNetX MNXR83458

19. NAD(P) transhydrogenase (B-specific) (THD1), EC 1.6.1.1
   NAD+ + NADPH <-> NADH + NADP+  (cytosol)
   Genes: ACINWCA694_RS14675 or (ACINWCA694_RS20860 or ACINWCA694_RS20855) or ACINWCA694_RS20865
   MetaNetX MNXR3771

Genes: ACINWCA694_RS21950, 903925.3.3501.peg, ACINWCA694_RS14445, 903925.3.992.peg, ACINWCA694_RS09750, ACINWCA694_RS12325, ACINWCA694_RS22045, ACINWCA694_RS08445, ACINWCA694_RS08440, ACINWCA694_RS12500, 903925.3.3521_6.peg, ACINWCA694_RS07085, 903925.3.2292.peg, ACINWCA694_RS12485, ACINWCA694_RS08800, 903925.3.2116.peg, ACINWCA694_RS14675, ACINWCA694_RS20860, ACINWCA694_RS20855, ACINWCA694_RS20865